UDP-N-acetyl-D-galactosamine biosynthesis II in Eubacterium ventriosum ATCC 27560
Subsystem of Generated by homology with MetaCyc database (JunGeng/Microbiota-D3), a genome-scale metabolic model of Eubacterium ventriosum ATCC 27560. It holds 5 reactions and 7 genes.

- alpha-D-glucosamine 6-phosphate + H2O <=> ammonium + beta-D-fructofuranose 6-phosphate in the system. glucosamine 6-phosphate isomerase;glucosamine-6-phosphate deaminase (EC 3.5.99.6), encoded by nagB [WP_005360538.1] or nagB [WP_005362560.1].
- D-glucose-6-phosphate <=> beta-D-fructofuranose 6-phosphate in the system. phosphohexose isomerase;phosphoglucose isomerase;glucose-6-phosphate isomerase;Glucose-6-phosphate isomerase;glucose 6-phosphate isomerase (EC 5.3.1.9), encoded by NQ558_RS02690 [WP_005361361.1].
- ATP + D-Glucose => ADP + D-glucose-6-phosphate + H+ in the system. glucokinase;alpha-D-glucopyranose 6-kinase;ATP:D-glucose 6-phosphotransferase;hexokinase (EC 2.7.1.1, 2.7.1.2), encoded by NQ558_RS05350 [WP_005358910.1] or NQ558_RS12705 [WP_005362144.1].
- N-acetyl-alpha-D-glucosamine 1-phosphate + H+ + UTP => diphosphate + UDP-N-acetyl-alpha-D-glucosamine in the system. UDP-N-acetylglucosamine pyrophosphorylase;N-acetylglucosamine-1-phosphate uridylyltransferase;N-acetylglucosamine-1-phosphate uridyltransferase;UDP-N-acetylglucosamine diphosphorylase (EC 2.7.7.23), encoded by NQ558_RS07475 [WP_005364048.1] or NQ558_RS07540 [WP_005364067.1].
- UDP-N-acetyl-alpha-D-glucosamine <=> UDP-N-acetyl-alpha-D-galactosamine in the system. UDP-N-acetylglucosamine C4-epimerase;UDP-N-acetylgalactosamine 4-epimerase;UDP-N-acetylglucosamine 4-epimerase;UDP-N-acetylglucosamine 4'-epimerase;UDP-N-acetyl-glucosamine 4-epimerase (EC 5.1.3.7), encoded by galE [WP_005362605.1].

Genes: nagB, NQ558_RS05350, NQ558_RS12705, galE, NQ558_RS02690, NQ558_RS07475, NQ558_RS07540